# Styrene degradation - Acetobacter pasteurianus IFO 3283-32
KEGG pathway apz00643
Organism: Acetobacter pasteurianus IFO 3283-32 (Prokaryotes > Bacteria > Alphaproteobacteria > Acetobacter)
The steps and any description are KEGG's general ones. This genome's genes are matched to them by orthology.
Class: Metabolism > Xenobiotics biodegradation and metabolism

[Reactions]
  Lactoyl-CoA => (S)-Lactate. Lactoyl-CoA + Acetate <=> (S)-Lactate + Acetyl-CoA (R05508, EC 2.8.3.1). Catalysed by propionate CoA-transferase: APA32_05650.
  Phenylacetaldehyde => Phenylacetic acid. Phenylacetaldehyde + NAD+ + H2O <=> Phenylacetic acid + NADH + H+ (R02536, EC 1.2.1.39). Catalysed by phenylacetaldehyde dehydrogenase: APA32_22090.
  Phenylacetonitrile => Phenylacetic acid. Phenylacetonitrile + 2 H2O <=> Phenylacetic acid + Ammonia (R07855, EC 3.5.5.1). Catalysed by nitrilase: APA32_41660.
